SRR9206479.asm1 (Gibbons-Lab/2021_microbiome_course_data): Xylan Metabolism
Organism: an organism or community that the file does not name
4 reactions and 2 genes.
The model file names no subsystems; reactions are grouped by the subsystem or pathway that their identifiers have in BiGG, VMH, KEGG or MetaCyc, so a group may be only a fragment of its pathway.

reaction | equation | compartment | EC | gene rule | PMID
Alpha-glucuronidase, de-branching xylan | H2O + Xylan (4 backbone units, 1 glcur side chain) <-> D-Glucuronate + Xylotetraose | cytosol | - | - | -
Exo-xylosidase | 3 H2O + Xylotetraose <-> 4 D-Xylose | cytosol | - | k141_0_68 or k141_45_255 | -
Exo-xylosidase | 2 H2O + Xylotriose <-> 3 D-Xylose | cytosol | - | k141_0_68 or k141_45_255 | -
Exo-xylosidase | H2O + Xylobiose <-> 2 D-Xylose | cytosol | - | k141_0_68 or k141_45_255 | -